L-glutamate degradation XI (reductive Stickland reaction) in an organism or community that the file does not name
Subsystem of akk_GCF_018847135.1 (Zhangjyfree/fast-mic-manuscript), a genome-scale metabolic model of an organism or community that the file does not name. It holds 5 reactions and 2 genes.

1. L-Glutamate:NAD+ oxidoreductase (deaminating), EC 1.4.1.3
   H2O + NAD + L-Glutamate <=> H+ + NH3 + NADH + 2-Oxoglutarate  (cytosol)
   Genes: NZ_CP072025_1_2087

2. (S)-alpha-hydroxyglutarate dehydrogenase, EC 1.1.1.399
   NAD + (S)-2-Hydroxyglutarate <=> H+ + NADH + 2-Oxoglutarate  (cytosol)
   Genes: NZ_CP072025_1_793

3. rxn11732, EC 1.1.1.399
   NAD + 2-Hydroxyglutarate <=> H+ + NADH + 2-Oxoglutarate  (cytosol)
   Genes: NZ_CP072025_1_793

4. KETOGLUTREDUCT-RXN, EC 1.1.1.399
   NAD + (R)-2-Hydroxyglutarate <=> H+ + NADH + 2-Oxoglutarate  (cytosol)
   Genes: NZ_CP072025_1_793

5. phenazine-1-carboxylic acid synthesis, step 2, EC 1.1.1.399
   H2O + 2-amino-2-deoxyisochorismic acid => H+ + Pyruvate + trans-2,3-dihydro-3-hydroxyanthranilic acid  (cytosol)
   Genes: NZ_CP072025_1_793